2016_06_23_gapped_meoh_producing (austinmprince/SystemsBio): Branched Chain Amino Acid Biosynthesis
Organism: an organism or community that the file does not name
14 reactions and 10 genes.

reaction | equation | compartment | EC | gene rule | PMID
rxn00806[c0]: L-Leucine:2-oxoglutarate aminotransferase | 2-Oxoglutarate + L-Leucine <-> L-Glutamate + 4MOP | cytosol | 2.6.1.42, 2.6.1.6, 2.6.1.67 | MMP0132 | -
rxn03437[c0]: (R)-2,3-Dihydroxy-3-methylpentanoate hydro-lyase | 2,3-Dihydroxy-3-methylvalerate -> H2O + 3MOP | cytosol | 4.2.1.9 | MMP0318 | -
rxn03062[c0]: 3-Isopropylmalate:NAD+ oxidoreductase | NAD + 3-Isopropylmalate <-> H+ + NADH + 2-isopropyl-3-oxosuccinate | cytosol | 1.1.1.85 | MMP0539 | -
rxn03435[c0]: (R)-2,3-Dihydroxy-3-methylpentanoate:NADP+ oxidoreductase | NADP + 2,3-Dihydroxy-3-methylvalerate <-> H+ + NADPH + (R)-3-Hydroxy-3-methyl-2-oxopentanoate | cytosol | 1.1.1.86 | MMP0654 | -
rxn03436[c0]: (S)-2-Aceto-2-hydroxybutanoate:NADP+ oxidoreductase (isomerizing) | 2-Aceto-2-hydroxybutanoate <-> (R)-3-Hydroxy-3-methyl-2-oxopentanoate | cytosol | 1.1.1.86, 5.4.99.3 | MMP0654 | -
rxn02186[c0]: 2,3-Dihydroxy-3-methylbutanoate:NADP+ oxidoreductase (isomerizing) | H+ + NADPH + ALCTT <-> NADP + 2,3-Dihydroxy-isovalerate | cytosol | 1.1.1.86 | MMP0654 | -
rxn00898[c0]: 2,3-Dihydroxy-3-methylbutanoate hydro-lyase | 2,3-Dihydroxy-isovalerate -> H2O + 3-Methyl-2-oxobutanoate | cytosol | 4.2.1.9 | MMP0318 | -
rxn00902[c0]: 3-Carboxy-3-hydroxy-4-methylpentanoate 3-methyl-2-oxobutanoate-lyase | Acetyl-CoA + H2O + 3-Methyl-2-oxobutanoate -> H+ + CoA + 2-Isopropylmalate | cytosol | 2.3.3.13, 4.1.3.12 | MMP1063 | -
rxn02789[c0]: 2-Isopropylmalate hydro-lyase | 2-Isopropylmalate <-> H2O + 2-Isopropylmaleate | cytosol | 4.2.1.33 | MMP0136 or MMP1149 | -
rxn02811[c0]: 3-Isopropylmalate hydro-lyase | 3-Isopropylmalate <-> H2O + 2-Isopropylmaleate | cytosol | 4.2.1.33 | MMP1149 and MMP0136 | -
rxn03068[c0]: (R)-2,3-Dihydroxy-3-methylbutanoate:NADP+ oxidoreductase | NADP + 2,3-Dihydroxy-isovalerate <-> H+ + NADPH + 2-Oxo-3-hydroxyisovalerate | cytosol | 1.1.1.86 | MMP0654 | -
rxn01790[c0]: (R)-Pantoate:NADP+ 2-oxidoreductase | NADP + Pantoate <-> H+ + NADPH + 2-Dehydropantoate | cytosol | 1.1.1.169 | MMP0672 or MMP0654 | -
rxn00737[c0]: L-threonine ammonia-lyase | L-Threonine -> NH3 + 2-Oxobutyrate | cytosol | 4.3.1.19 | - | -
rxn03194[c0]: (S)-2-Aceto-2-hydroxybutanoate pyruvate-lyase (carboxylating) | 2-Hydroxyethyl-ThPP + 2-Oxobutyrate <-> 2-Aceto-2-hydroxybutanoate + TPP | cytosol | 2.2.1.6 | MMP0651 and MMP0650 | -

Genes: MMP1063, MMP0132, MMP0318, MMP0539, MMP0654, MMP0651, MMP0650, MMP0136, MMP1149, MMP0672